bin_7_acI-B2_SEED_model (joshamilton/Hamilton_acI_2017): Inositol phosphate metabolism
Organism: an organism or community that the file does not name
3 reactions and 3 genes.
The model file names no subsystems; reactions are grouped by the subsystem or pathway that their identifiers have in BiGG, VMH, KEGG or MetaCyc, so a group may be only a fragment of its pathway.

1. myo-Inositol 4-phosphate phosphahydrolase, EC 3.1.3.25
   H2O + Inositol 4-phosphate => L-Inositol + H+ + Phosphate  (cytosol_0)
   Genes: bin_7_acI-B2_CDS_2636 or bin_7_acI-B2_CDS_2866

2. 2,4,6/3,5-Pentahydroxycyclohexanone hydro-lyase, EC 4.2.1.44
   2-Inosose => H2O + DKDI  (cytosol_0)
   Genes: bin_7_acI-B2_CDS_3822

3. myo-Inositol 1-phosphate phosphahydrolase, EC 3.1.3.25
   Inositol 1-phosphate + H2O => L-Inositol + H+ + Phosphate  (cytosol_0)
   Genes: bin_7_acI-B2_CDS_2636 or bin_7_acI-B2_CDS_2866

Genes: bin_7_acI-B2_CDS_2636, bin_7_acI-B2_CDS_2866, bin_7_acI-B2_CDS_3822